Path2Models BMID000000141170: Tyrosine metabolism
Organism: Vibrio parahaemolyticus serotype O3:K6 (strain RIMD 2210633)
12 reactions and 20 genes.
The model assigns no subsystems; reactions are grouped by the KEGG pathway of their KEGG reaction, so a group may be only a fragment of its pathway. Arrows are two-way because the pipeline did not curate directions.

1. Succinate-semialdehyde:NADP+ oxidoreductase (MNXR4910_i), EC 1.2.1.16, 1.2.1.79
   2 H(+) + succinate(2-) + NADPH <-> 4-oxobutanoate + H2O + NADP(+)  (intracellular)
   Genes: VP_RS08520 [VP1772] or VP_RS12855 [VP2630] or MetaCyc_GHK4_1823_MONOMER or MetaCyc_GHK4_2710_MONOMER

2. Succinate-semialdehyde:NAD+ oxidoreductase (MNXR4909_i), EC 1.2.1.16, 1.2.1.24
   2 H(+) + NADH(2-) + succinate(2-) <-> 4-oxobutanoate + H2O + NAD(+)  (intracellular)
   Genes: VP_RS08520 [VP1772] or VP_RS12855 [VP2630]

3. 3,4-dihydroxyphenylethyleneglycol:NAD+ oxidoreductase (MNXR111_i), EC 1.1.1.1
   3,4-dihydroxyphenylethyleneglycol + NAD(+) <-> H(+) + NADH(2-) + 3,4-dihydroxymandelaldehyde  (intracellular)
   Genes: adhE [VP2121] or VP_RS15585 [VPA0071] or yiaY [VPA0566] or MetaCyc_GHK4_3294_MONOMER or MetaCyc_GHK4_3798_MONOMER or MetaCyc_GHK4_1476_MONOMER or MetaCyc_GHK4_2177_MONOMER

4. 4-Hydroxyphenylethanol:NAD+ oxidoreductase (MNXR15629_i), EC 1.1.1.1, 1.1.1.90
   H(+) + NADH(2-) + (4-hydroxyphenyl)acetaldehyde <-> 2-(4-hydroxyphenyl)ethanol + NAD(+)  (intracellular)
   Genes: MetaCyc_GHK4_3294_MONOMER or MetaCyc_GHK4_3798_MONOMER or MetaCyc_GHK4_1476_MONOMER or MetaCyc_GHK4_2177_MONOMER

5. 4-Maleylacetoacetate cis-trans-isomerase (MNXR3379_i), EC 5.2.1.2
   4-maleylacetoacetate <-> 4-fumarylacetoacetate(2-)  (intracellular)
   Genes: maiA [VP1352]

6. 4-fumarylacetoacetate fumarylhydrolase (MNXR2339_i), EC 3.7.1.2
   H2O + 4-fumarylacetoacetate(2-) <-> H(+) + acetoacetate + fumarate(2-)  (intracellular)
   Genes: VP_RS06555 [VP1351]

7. Homogentisate:oxygen 1,2-oxidoreductase (decyclizing) (MNXR2959_i), EC 1.13.11.5
   H(+) + 4-maleylacetoacetate <-> homogentisate + dioxygen  (intracellular)
   Genes: VP_RS06550 [VP1350]

8. 4-Hydroxyphenylpyruvate:oxygen oxidoreductase (hydroxylating,decarboxylating) (MNXR120_i), EC 1.13.11.27
   CO(2) + homogentisate <-> 3-(4-hydroxyphenyl)pyruvate + dioxygen  (intracellular)
   Genes: hppD [VP1349] or MetaCyc_GHK4_1398_MONOMER

9. L-tyrosine:2-oxoglutarate aminotransferase (MNXR32524_i), EC 2.6.1.1, 2.6.1.5, 2.6.1.57, 2.6.1.9
   2-oxoglutarate + L-tyrosine zwitterion <-> 3-(4-hydroxyphenyl)pyruvate + L-glutamate  (intracellular)
   Genes: VP_RS19660 [VPA0936] or hisC [VP1139] or VP_RS09230 [VP1900]

10. L-Tyrosine:oxygen oxidoreductase (deaminating) (MNXR14134_i), EC 1.4.3.2
   H(+) + H2O + dioxygen + L-tyrosine zwitterion <-> H(+) + NH4(+) + 3-(4-hydroxyphenyl)pyruvate + hydrogen peroxide  (intracellular)
   Genes: hisC [VP1139] or VP_RS09230 [VP1900] or VP_RS19660 [VPA0936]

11. L-tyrosine:pyruvate aminotransferase (MNXR18726_i), EC 2.6.1.58
   pyruvate + L-tyrosine zwitterion <-> 3-(4-hydroxyphenyl)pyruvate + L-alanine zwitterion  (intracellular)
   Genes: hisC [VP1139] or VP_RS09230 [VP1900] or VP_RS19660 [VPA0936]

12. 5-Carboxymethyl-2-hydroxymuconate delta2,delta4-2-oxo,delta3-isomerase (MNXR41530_i), EC 5.3.3.10
   (3E)-5-oxopent-3-ene-1,2,5-tricarboxylate <-> 5-Carboxy-2-oxohept-3-enedioate  (intracellular)
   Genes: VP_RS01180 [VP0240]

Genes: hppD, MetaCyc_GHK4_1398_MONOMER, VP_RS08520, VP_RS12855, MetaCyc_GHK4_1823_MONOMER, MetaCyc_GHK4_2710_MONOMER, adhE, VP_RS15585, yiaY, MetaCyc_GHK4_3294_MONOMER, MetaCyc_GHK4_3798_MONOMER, MetaCyc_GHK4_1476_MONOMER, MetaCyc_GHK4_2177_MONOMER, maiA, VP_RS06550, VP_RS19660, hisC, VP_RS09230, VP_RS01180, VP_RS06555